One subsystem of akk_GCF_023516715.1 (Zhangjyfree/fast-mic-manuscript), a genome-scale metabolic model of an organism or community that the file does not name: 3 reactions and 2 genes.

1. Carbamoyl-phosphate:L-ornithine carbamoyltransferase, EC 2.1.3.3
   Carbamoylphosphate + Ornithine -> Phosphate + H+ + Citrulline  (cytosol)
   Genes: NZ_JAMGSI010000001_1_590

2. L-glutamate 5-semialdehyde dehydratase (spontaneous)
   L-Glutamate5-semialdehyde -> H2O + H+ + 1-Pyrroline-5-carboxylate  (cytosol)

3. proline oxidase, EC 1.5.5.2
   L-Proline + Ubiquinone-8 -> H+ + 1-Pyrroline-5-carboxylate + Ubiquinol-8  (cytosol)
   Genes: NZ_JAMGSI010000001_1_1085

Subsystem: PWY-8187